A KEGG organism pathway
Organism: Halorubrum salinarum (Prokaryotes > Archaea > Methanobacteriota > Halorubrum) (part 4 of 5)
Genes are placed on KEGG's reference pathway by orthology. The organism may not use every step.

Further reactions
* Geranylgeranyl diphosphate <=> Prephytoene diphosphate. 2 Geranylgeranyl diphosphate <=> Diphosphate + Prephytoene diphosphate (R02065, EC 2.5.1.32). Catalysed by 15-cis-phytoene synthase: HPS36_08075.
* Prephytoene diphosphate <=> 15-cis-Phytoene. Prephytoene diphosphate <=> Diphosphate + 15-cis-Phytoene (R04218, EC 2.5.1.32). Catalysed by 15-cis-phytoene synthase: HPS36_08075.
* 5-Oxopentanoate <=> Glutarate. 5-Oxopentanoate + NAD+ + H2O <=> Glutarate + NADH + H+ (R02401, EC 1.2.1.20). Catalysed by succinate-semialdehyde dehydrogenase / glutarate-semialdehyde dehydrogenase: HPS36_12520.
* Glutaryl-CoA <=> Crotonoyl-CoA. Glutaryl-CoA + Electron-transferring flavoprotein <=> Crotonoyl-CoA + Reduced electron-transferring flavoprotein + CO2 (R02488, EC 1.3.8.6). Catalysed by glutaryl-CoA dehydrogenase: HPS36_10280.
* Hydrogenobyrinate <=> Hydrogenobyrinate a,c diamide. Hydrogenobyrinate + 2 L-Glutamine + 2 ATP + 2 H2O <=> Hydrogenobyrinate a,c diamide + 2 Orthophosphate + 2 L-Glutamate + 2 ADP (R05224, EC 6.3.5.9). Catalysed by cobyrinic acid a,c-diamide synthase: HPS36_04775.
* alpha-D-Glucose 6-phosphate <=> beta-D-Glucose 6-phosphate (R02739, EC 5.3.1.9). Catalysed by glucose-6-phosphate isomerase: HPS36_10805.
* L-Glutamate <=> L-Glutamyl-tRNA(Glu). tRNA(Glu) + L-Glutamate + ATP <=> L-Glutamyl-tRNA(Glu) + Diphosphate + AMP (R05578, EC 6.1.1.17). Catalysed by glutamyl-tRNA synthetase: HPS36_08710.
* 2-Phosphoglycolate <=> Glycolate. 2-Phosphoglycolate + H2O <=> Glycolate + Orthophosphate (R01334, EC 3.1.3.18). Catalysed by phosphoglycolate phosphatase: HPS36_08165, HPS36_10475; phosphoglycolate phosphatase: HPS36_00680.
* Glyoxylate + L-Glutamate <=> 2-Oxoglutarate + Glycine. Glycine + 2-Oxoglutarate <=> Glyoxylate + L-Glutamate (R00372, EC 2.6.1.44). Catalysed by alanine-glyoxylate transaminase / serine-glyoxylate transaminase / serine-pyruvate transaminase: HPS36_14855.
* Glyoxylate <=> Glycine. L-Alanine + Glyoxylate <=> Pyruvate + Glycine (R00369, EC 2.6.1.44). Catalysed by alanine-glyoxylate transaminase / serine-glyoxylate transaminase / serine-pyruvate transaminase: HPS36_14855.
* 3-Ketoglutaryl-[acp] methyl ester <=> 3-Hydroxyglutaryl-[acp] methyl ester. 3-Ketoglutaryl-[acp] methyl ester + NADPH + H+ <=> 3-Hydroxyglutaryl-[acp] methyl ester + NADP+ (R10116, EC 1.1.1.100). Catalysed by 3-oxoacyl-[acyl-carrier protein] reductase: HPS36_10300.
* 3-Ketopimeloyl-[acp] methyl ester <=> 3-Hydroxypimeloyl-[acp] methyl ester. 3-Ketopimeloyl-[acp] methyl ester + NADPH + H+ <=> 3-Hydroxypimeloyl-[acp] methyl ester + NADP+ (R10120, EC 1.1.1.100). Catalysed by 3-oxoacyl-[acyl-carrier protein] reductase: HPS36_10300.
* UDP-glucose <=> UDP-glucuronate. UDP-glucose + H2O + 2 NAD+ <=> UDP-glucuronate + 2 NADH + 2 H+ (R00286, EC 1.1.1.22). Catalysed by UDPglucose 6-dehydrogenase: HPS36_00210.
* (3S)-3-Hydroxyadipyl-CoA <=> 3-Oxoadipyl-CoA. (3S)-3-Hydroxyadipyl-CoA + NAD+ <=> 3-Oxoadipyl-CoA + NADH + H+ (R06941, EC 1.1.1.157). Catalysed by 3-hydroxybutyryl-CoA dehydrogenase: HPS36_08220.
* 3-Oxoadipyl-CoA <=> Succinyl-CoA. Succinyl-CoA + Acetyl-CoA <=> CoA + 3-Oxoadipyl-CoA (R00829, EC 2.3.1.16). Catalysed by acetyl-CoA acyltransferase: HPS36_12135.
* 3-Hydroxy-L-kynurenine <=> 3-Hydroxyanthranilate. 3-Hydroxy-L-kynurenine + H2O <=> 3-Hydroxyanthranilate + L-Alanine (R02668, EC 3.7.1.3). Catalysed by kynureninase: kynU (HPS36_05410).
* L-Leucine <=> 4-Methyl-2-oxopentanoate. L-Leucine + 2-Oxoglutarate <=> 4-Methyl-2-oxopentanoate + L-Glutamate (R01090, EC 2.6.1.42). Catalysed by branched-chain amino acid aminotransferase: HPS36_03350, HPS36_05615.
* 3-Methylbutanoyl-CoA <=> 3-Methylcrotonyl-CoA. 3-Methylbutanoyl-CoA + FAD <=> 3-Methylcrotonyl-CoA + FADH2 (R04095, EC 1.3.8.7). Catalysed by acyl-CoA dehydrogenase: HPS36_05570, HPS36_14335.
* D-Mannose 6-phosphate <=> D-Mannose 1-phosphate (R01818, EC 5.4.2.8). Catalysed by phosphomannomutase / phosphoglucomutase: glmM (HPS36_09000).
* Oxaloacetate <=> L-Aspartate. L-Aspartate + 2-Oxoglutarate <=> Oxaloacetate + L-Glutamate (R00355, EC 2.6.1.1). Catalysed by aspartate aminotransferase: HPS36_01520, HPS36_13345.
* 5-Formyl-5,6,7,8-tetrahydromethanopterin <=> 5,10-Methenyltetrahydromethanopterin. 5,10-Methenyltetrahydromethanopterin + H2O <=> 5-Formyl-5,6,7,8-tetrahydromethanopterin + H+ (R03464, EC 3.5.4.27). Catalysed by methenyltetrahydromethanopterin cyclohydrolase: HPS36_13725.
* 5,10-Methylenetetrahydromethanopterin <=> 5-Methyl-5,6,7,8-tetrahydromethanopterin. 5,10-Methylenetetrahydromethanopterin + Reduced coenzyme F420 <=> 5-Methyl-5,6,7,8-tetrahydromethanopterin + Coenzyme F420 (R04464, EC 1.5.98.2). Catalysed by 5,10-methylenetetrahydromethanopterin reductase: HPS36_12235.
* Coenzyme M 7-mercaptoheptanoylthreonine-phosphate heterodisulfide <=> Coenzyme B + Coenzyme M. Coenzyme B + Coenzyme M + 2 Reduced ferredoxin + 2 CO2 + 2 H+ <=> Coenzyme M 7-mercaptoheptanoylthreonine-phosphate heterodisulfide + 2 Oxidized ferredoxin + 2 Formate (R11944, EC 1.8.98.6). Catalysed by formate dehydrogenase (coenzyme F420) alpha subunit: fdhF (HPS36_11145).
* N-Acetyl-L-citrulline <=> L-Citrulline. N-Acetyl-L-citrulline + H2O <=> Acetate + L-Citrulline (R09107, EC 3.5.1.16). Catalysed by acetylornithine deacetylase: HPS36_07145, HPS36_13935.
* Indoleglycerol phosphate <=> Indole. Indoleglycerol phosphate <=> Indole + D-Glyceraldehyde 3-phosphate (R02340, EC 4.2.1.20). Catalysed by tryptophan synthase alpha chain: HPS36_14185; tryptophan synthase beta chain: trpB.
* Nitric oxide <=> Nitrous oxide. 2 Nitric oxide + 2 Ferrocytochrome c + 2 H+ <=> Nitrous oxide + 2 Ferricytochrome c + H2O (R00294, EC 1.7.2.5). Catalysed by nitric oxide reductase subunit B: HPS36_10210.
* Nitrous oxide <=> Nitrogen. Nitrogen + 2 Ferricytochrome c + H2O <=> Nitrous oxide + 2 Ferrocytochrome c + 2 H+ (R02804, EC 1.7.2.4). Catalysed by nitrous-oxide reductase: HPS36_14750.
* 7,8-Dihydroneopterin 3'-triphosphate <=> 6-Carboxy-5,6,7,8-tetrahydropterin. 7,8-Dihydroneopterin 3'-triphosphate + H2O <=> 6-Carboxy-5,6,7,8-tetrahydropterin + Acetaldehyde + Triphosphate (R09959, EC 4.1.2.50). Catalysed by 6-pyruvoyltetrahydropterin/6-carboxytetrahydropterin synthase: HPS36_14140.
* Acetate <=> Acetyl-CoA. ATP + Acetate + CoA <=> AMP + Diphosphate + Acetyl-CoA (R00235, EC 6.2.1.1). Catalysed by acetyl-CoA synthetase: HPS36_13765, acs (HPS36_14240), acs (HPS36_14255).
* IMP <=> Inosine. IMP + H2O <=> Inosine + Orthophosphate (R01126, EC 3.1.3.5). Catalysed by 5'/3'-nucleotidase: surE (HPS36_08700), HPS36_13470.
* AMP <=> Adenosine. AMP + H2O <=> Adenosine + Orthophosphate (R00183, EC 3.1.3.5). Catalysed by 5'/3'-nucleotidase: surE, HPS36_13470.
* 2-trans,6-trans-Farnesal <=> Farnesoic acid. 2-trans,6-trans-Farnesal + NAD+ + H2O <=> Farnesoic acid + NADH + H+ (R08146, EC 1.2.1.3). Catalysed by aldehyde dehydrogenase (NAD+): HPS36_00925, HPS36_01000.
* 3-Ureidopropionate <=> beta-Alanine. 3-Ureidopropionate + H2O <=> beta-Alanine + CO2 + Ammonia (R00905, EC 3.5.1.6). Catalysed by beta-ureidopropionase / N-carbamoyl-L-amino-acid hydrolase: HPS36_12940.
* (R)-3-Ureidoisobutyrate <=> (R)-3-Amino-2-methylpropanoate. (R)-3-Ureidoisobutyrate + H2O <=> (R)-3-Amino-2-methylpropanoate + CO2 + Ammonia (R04666, EC 3.5.1.6). Catalysed by beta-ureidopropionase / N-carbamoyl-L-amino-acid hydrolase: HPS36_12940.
* Isocitrate <=> Glyoxylate. Isocitrate <=> Succinate + Glyoxylate (R00479, EC 4.1.3.1). Catalysed by isocitrate/methylisocitrate lyase: HPS36_12155.
* L-Threonine <=> 2-Oxobutanoate. L-Threonine <=> 2-Oxobutanoate + Ammonia (R00996, EC 4.3.1.19). Catalysed by threonine dehydratase: HPS36_04645, HPS36_05275.
* L-Homocysteine <=> L-Cystathionine. O-Acetyl-L-serine + L-Homocysteine <=> L-Cystathionine + Acetate (R10305, EC 2.5.1.134). Catalysed by cystathionine beta-synthase (O-acetyl-L-serine): HPS36_14840.
* 7,8-Dihydroneopterin 3'-triphosphate <=> 6-Pyruvoyltetrahydropterin. 7,8-Dihydroneopterin 3'-triphosphate <=> 6-Pyruvoyltetrahydropterin + Triphosphate (R04286, EC 4.2.3.12). Catalysed by 6-pyruvoyltetrahydropterin/6-carboxytetrahydropterin synthase: HPS36_14140.
* L-Tyrosine <=> Tyramine. L-Tyrosine <=> Tyramine + CO2 (R00736, EC 4.1.1.25). Catalysed by tyrosine decarboxylase / aspartate 1-decarboxylase: mfnA (HPS36_03145).
* Ammonia <=> L-Glutamine. ATP + L-Glutamate + Ammonia <=> ADP + Orthophosphate + L-Glutamine (R00253, EC 6.3.1.2). Catalysed by glutamine synthetase: glnA (HPS36_08420).
* Very-long-chain acyl-CoA <=> Very-long-chain alpha-carboxyacyl-CoA. ATP + Very-long-chain acyl-CoA + HCO3- <=> ADP + Orthophosphate + Very-long-chain alpha-carboxyacyl-CoA (R13256, EC 6.4.1.-). Catalysed by acetyl-CoA/propionyl-CoA/long-chain acyl-CoA carboxylase, biotin carboxylase, biotin carboxyl carrier protein: HPS36_07855.
* (2R)-3-Sulfolactate <=> 3-Sulfopyruvate. (2R)-3-Sulfolactate + NAD+ <=> 3-Sulfopyruvate + NADH + H+ (R07136, EC 1.1.1.37). Catalysed by malate dehydrogenase: HPS36_07070.
* N-Acetylornithine <=> L-Ornithine. N-Acetylornithine + H2O <=> Acetate + L-Ornithine (R00669, EC 3.5.1.16). Catalysed by acetylornithine deacetylase: HPS36_07145, HPS36_13935.
* L-Arginine <=> L-Ornithine + Urea. L-Arginine + H2O <=> L-Ornithine + Urea (R00551, EC 3.5.3.1). Catalysed by arginase: rocF (HPS36_02315).
* D-Glyceraldehyde <=> D-Glycerate. D-Glyceraldehyde + H2O + Oxidized ferredoxin <=> D-Glycerate + H+ + Reduced ferredoxin (R08571, EC 1.2.7.5). Catalysed by aldehyde:ferredoxin oxidoreductase: HPS36_09240, HPS36_11180, HPS36_13275.
* L-Aspartate <=> beta-Alanine. L-Aspartate <=> beta-Alanine + CO2 (R00489, EC 4.1.1.11). Catalysed by tyrosine decarboxylase / aspartate 1-decarboxylase: mfnA.
* Acetyl-CoA + Malonyl-[acyl-carrier protein] <=> Acetoacetyl-[acp]. Acetyl-CoA + Malonyl-[acyl-carrier protein] <=> Acetoacetyl-[acp] + CoA + CO2 (R10707, EC 2.3.1.180). Catalysed by 3-oxoacyl-[acyl-carrier-protein] synthase III: HPS36_12320.
* L-Serine <=> Pyruvate. L-Serine <=> Pyruvate + Ammonia (R00220, EC 4.3.1.19). Catalysed by threonine dehydratase: HPS36_04645, HPS36_05275.
* 3-Aminopropanal <=> beta-Alanine. 3-Aminopropanal + NAD+ + H2O <=> beta-Alanine + NADH + H+ (R00904, EC 1.2.1.3). Catalysed by aldehyde dehydrogenase (NAD+): HPS36_00925, HPS36_01000.
* L-Glutamate + L-Cysteine <=> gamma-L-Glutamyl-L-cysteine. ATP + L-Glutamate + L-Cysteine <=> ADP + Orthophosphate + gamma-L-Glutamyl-L-cysteine (R00894, EC 6.3.2.2). Catalysed by glutamate---cysteine ligase / carboxylate-amine ligase: HPS36_00630.
* 1D-myo-Inositol 3-phosphate <=> myo-Inositol. 1D-myo-Inositol 3-phosphate + H2O <=> myo-Inositol + Orthophosphate (R01187, EC 3.1.3.25). Catalysed by myo-inositol-1(or 4)-monophosphatase: HPS36_08795.
* N4-Acetylaminobutanal <=> 4-Acetamidobutanoate. N4-Acetylaminobutanal + NAD+ + H2O <=> 4-Acetamidobutanoate + NADH + H+ (R05050, EC 1.2.1.3). Catalysed by aldehyde dehydrogenase (NAD+): HPS36_00925, HPS36_01000.
* (S)-Malate <=> Pyruvate + CO2. (S)-Malate + NADP+ <=> Pyruvate + CO2 + NADPH + H+ (R00216, EC 1.1.1.40). Catalysed by malate dehydrogenase (oxaloacetate-decarboxylating)(NADP+): HPS36_12850.
* 3'-Phosphoadenylyl sulfate <=> Sulfite. Thioredoxin + 3'-Phosphoadenylyl sulfate <=> Thioredoxin disulfide + Sulfite + Adenosine 3',5'-bisphosphate (R02021, EC 1.8.4.8). Catalysed by phosphoadenosine phosphosulfate reductase: HPS36_00100, HPS36_04040.
* UDP-alpha-D-galactose <=> UDP-glucose. UDP-glucose <=> UDP-alpha-D-galactose (R00291, EC 5.1.3.2). Catalysed by UDP-glucose 4-epimerase: HPS36_00120, HPS36_03815, HPS36_05825.
* 2,5-Dioxopentanoate <=> 2-Oxoglutarate. 2,5-Dioxopentanoate + NADP+ + H2O <=> 2-Oxoglutarate + NADPH + H+ (R00264, EC 1.2.1.3). Catalysed by aldehyde dehydrogenase (NAD+): HPS36_00925, HPS36_01000.
* GMP <=> Guanosine. GMP + H2O <=> Guanosine + Orthophosphate (R01227, EC 3.1.3.5). Catalysed by 5'/3'-nucleotidase: surE, HPS36_13470.
* alpha-D-Glucose 6-phosphate <=> D-Glucose 1-phosphate. D-Glucose 1-phosphate <=> alpha-D-Glucose 6-phosphate (R00959, EC 5.4.2.2). Catalysed by phosphomannomutase / phosphoglucomutase: glmM.
* Phosphatidylserine <=> Phosphatidylethanolamine. Phosphatidylserine <=> Phosphatidylethanolamine + CO2 (R02055, EC 4.1.1.65). Catalysed by phosphatidylserine decarboxylase: HPS36_07800.
* Dihydrolipoylprotein <=> Enzyme N6-(dihydrolipoyl)lysine. Dihydrolipoylprotein + Lipoyl-carrier protein E2 <=> Glycine cleavage system H + Enzyme N6-(dihydrolipoyl)lysine (R12432, EC 2.3.1.204). Catalysed by lipoyl-[GcvH]:protein N-lipoyltransferase: HPS36_00400.
* L-Arogenate <=> L-Phenylalanine. L-Arogenate <=> L-Phenylalanine + H2O + CO2 (R00691, EC 4.2.1.51). Catalysed by prephenate dehydratase: pheA.
* UDP-glucose <=> UDP-6-sulfoquinovose. UDP-glucose + Sulfite <=> UDP-6-sulfoquinovose + H2O (R05775, EC 3.13.1.1). Catalysed by UDP-sulfoquinovose synthase: HPS36_00220.
* O-Acetyl-L-serine + Hydrogen sulfide <=> L-Cysteine. O-Acetyl-L-serine + Hydrogen sulfide <=> L-Cysteine + Acetate (R00897, EC 2.5.1.47). Catalysed by cysteine synthase: HPS36_13550.
* Starch <=> D-Glucose 1-phosphate. Starch + Orthophosphate <=> Amylose + D-Glucose 1-phosphate (R02111, EC 2.4.1.1). Catalysed by 4-alpha-glucanotransferase: malQ (HPS36_12960).
* D-Glucose 1-phosphate <=> D-Glucose 6-phosphate (R08639, EC 5.4.2.2). Catalysed by phosphomannomutase / phosphoglucomutase: glmM.
* Hexadecanoic acid <=> Palmitoyl-CoA. ATP + Hexadecanoic acid + CoA <=> AMP + Palmitoyl-CoA + Diphosphate (R01280, EC 6.2.1.3). Catalysed by long-chain-fatty-acid---CoA ligase: HPS36_13700.
* Ubiquinone + NADH + H+ => Ubiquinol + NAD+. Ubiquinone + NADH + H+ + 4 H+ <=> Ubiquinol + NAD+ + 4 H+ (R11945, EC 7.1.1.2). Catalysed by NADH-quinone oxidoreductase subunit A: HPS36_02525; NADH-quinone oxidoreductase subunit B: HPS36_02520; NADH-quinone oxidoreductase subunit H: HPS36_02510; NADH-quinone oxidoreductase subunit I: HPS36_02505; NADH-quinone oxidoreductase subunit J: HPS36_02495, HPS36_02500; NADH-quinone oxidoreductase subunit K: nuoK (HPS36_02490); NADH-quinone oxidoreductase subunit L: nuoL (HPS36_02485); NADH-quinone oxidoreductase subunit M: HPS36_02480; NADH-quinone oxidoreductase subunit N: HPS36_02475; NADH-quinone oxidoreductase subunit C/D: HPS36_02515, HPS36_13575.
* D-Ribose 5-phosphate <=> 5-Phospho-alpha-D-ribose 1-diphosphate. ATP + D-Ribose 5-phosphate <=> AMP + 5-Phospho-alpha-D-ribose 1-diphosphate (R01049, EC 2.7.6.1). Catalysed by ribose-phosphate pyrophosphokinase: prs (HPS36_10080).
* D-Ribose 5-phosphate + D-Glyceraldehyde 3-phosphate + L-Glutamine <=> Pyridoxal phosphate. D-Ribose 5-phosphate + D-Glyceraldehyde 3-phosphate + L-Glutamine <=> Pyridoxal phosphate + L-Glutamate + 3 H2O + Orthophosphate (R10089, EC 4.3.3.6). Catalysed by pyridoxal 5'-phosphate synthase pdxS subunit: pdxS (HPS36_09745); pyridoxal 5'-phosphate synthase pdxT subunit: pdxT (HPS36_05375).
* 2-Oxoadipate <=> Glutaryl-CoA. 2-Oxoadipate + CoA + NAD+ <=> Glutaryl-CoA + CO2 + NADH + H+ (R01933, EC 1.2.1.-). Catalysed by dihydrolipoyl dehydrogenase: lpdA.
* 3-Oxostearoyl-[acp] <=> (3R)-3-Hydroxyoctadecanoyl-[acyl-carrier protein]. 3-Oxostearoyl-[acp] + NADPH + H+ <=> (3R)-3-Hydroxyoctadecanoyl-[acyl-carrier protein] + NADP+ (R07763, EC 1.1.1.100). Catalysed by 3-oxoacyl-[acyl-carrier protein] reductase: HPS36_10300.
* Octanoic acid <=> [Lipoyl-carrier protein E2]-N6-octanoyl-L-lysine. ATP + Octanoic acid + Lipoyl-carrier protein E2 <=> [Lipoyl-carrier protein E2]-N6-octanoyl-L-lysine + AMP + Diphosphate (R12429, EC 6.3.1.20). Catalysed by lipoate---protein ligase: HPS36_03545.
* Retinol <=> Retinal. Retinol + NAD+ <=> Retinal + NADH + H+ (R02124, EC 1.1.1.1). Catalysed by alcohol dehydrogenase: HPS36_11390.
* Acetoacetyl-CoA <=> (S)-3-Hydroxybutanoyl-CoA. (S)-3-Hydroxybutanoyl-CoA + NADP+ <=> Acetoacetyl-CoA + NADPH + H+ (R01976, EC 1.1.1.157). Catalysed by 3-hydroxybutyryl-CoA dehydrogenase: HPS36_08220.
* 3-Oxopropanoate <=> beta-Alanine. beta-Alanine + 2-Oxoglutarate <=> 3-Oxopropanoate + L-Glutamate (R00908, EC 2.6.1.19). Catalysed by 4-aminobutyrate aminotransferase: HPS36_09355.
* Propanoyl-CoA <=> 2-Methylacetoacetyl-CoA. Propanoyl-CoA + Acetyl-CoA <=> CoA + 2-Methylacetoacetyl-CoA (R00927, EC 2.3.1.16). Catalysed by acetyl-CoA acyltransferase: HPS36_12135.
* L-Glutamate <=> L-Glutamine. L-Glutamine + H2O <=> L-Glutamate + Ammonia (R00256, EC 3.5.1.2, 6.3.5.5). Catalysed by carbamoyl-phosphate synthase large subunit: carB; carbamoyl-phosphate synthase small subunit: carA; phosphoribosylformylglycinamidine synthase subunit PurQ / glutaminase: purQ.
* 2-Oxoglutarate <=> L-Glutamate. L-Glutamate + NAD+ + H2O <=> 2-Oxoglutarate + Ammonia + NADH + H+ (R00243, EC 1.4.1.3). Catalysed by glutamate dehydrogenase (NAD(P)+): HPS36_01080, HPS36_01330.
* (4R)-4-Hydroxy-2-oxoglutarate <=> L-erythro-4-Hydroxyglutamate. L-erythro-4-Hydroxyglutamate + 2-Oxoglutarate <=> (4R)-4-Hydroxy-2-oxoglutarate + L-Glutamate (R05052, EC 2.6.1.1). Catalysed by aspartate aminotransferase: HPS36_01520, HPS36_13345.
* L-Serine + Glyoxylate <=> Glycine + Hydroxypyruvate. L-Serine + Pyruvate <=> Hydroxypyruvate + L-Alanine (R00585, EC 2.6.1.51). Catalysed by alanine-glyoxylate transaminase / serine-glyoxylate transaminase / serine-pyruvate transaminase: HPS36_14855.
* Glycine <=> L-Threonine. L-Threonine <=> Glycine + Acetaldehyde (R00751, EC 4.1.2.48). Catalysed by threonine aldolase: HPS36_14215.
* Acetate <=> Acetyl-CoA. ATP + Acetate + CoA <=> ADP + Acetyl-CoA + Orthophosphate (R00229, EC 6.2.1.13). Catalysed by acetate---CoA ligase (ADP-forming): HPS36_05095.
* Acetate <=> Acetyl adenylate. ATP + Acetate <=> Diphosphate + Acetyl adenylate (R00316, EC 6.2.1.1). Catalysed by acetyl-CoA synthetase: HPS36_13765, acs.
* Acetyl adenylate <=> Acetyl-CoA. Acetyl adenylate + CoA <=> AMP + Acetyl-CoA (R00236, EC 6.2.1.1). Catalysed by acetyl-CoA synthetase: HPS36_13765, acs.
* Acetaldehyde <=> Acetate. Acetaldehyde + NAD+ + H2O <=> Acetate + NADH + H+ (R00710, EC 1.2.1.3). Catalysed by aldehyde dehydrogenase (NAD+): HPS36_00925, HPS36_01000.
* alpha-D-Ribose 1,2-cyclic phosphate 5-phosphate <=> D-Ribose 1,5-bisphosphate. alpha-D-Ribose 1,2-cyclic phosphate 5-phosphate + H2O <=> D-Ribose 1,5-bisphosphate (R10205, EC 3.1.4.55). Catalysed by phosphoribosyl 1,2-cyclic phosphate phosphodiesterase: HPS36_07890.
* Pyruvate <=> Acetyl phosphate. Pyruvate + Orthophosphate + Oxygen <=> Acetyl phosphate + Hydrogen peroxide + CO2 (R00207, EC 1.2.3.3). Catalysed by pyruvate oxidase: HPS36_15285.
* Acetyl phosphate <=> Acetate. Acetyl phosphate + H2O <=> Acetate + Orthophosphate (R00317, EC 3.6.1.7). Catalysed by acylphosphatase: HPS36_14640.
* L-Cysteate <=> 3-Sulfopyruvate. L-Cysteate + 2-Oxoglutarate <=> 3-Sulfopyruvate + L-Glutamate (R02433, EC 2.6.1.1). Catalysed by aspartate aminotransferase: HPS36_01520, HPS36_13345.
* Pyruvate <=> Mercaptopyruvate. Mercaptopyruvate + Thioredoxin <=> Hydrogen sulfide + Pyruvate + Thioredoxin disulfide (R03105, EC 2.8.1.2). Catalysed by thiosulfate/3-mercaptopyruvate sulfurtransferase: HPS36_00525, HPS36_12280, HPS36_15165.
* 3-Sulfinylpyruvate <=> 3-Sulfino-L-alanine. 3-Sulfino-L-alanine + 2-Oxoglutarate <=> 3-Sulfinylpyruvate + L-Glutamate (R02619, EC 2.6.1.1). Catalysed by aspartate aminotransferase: HPS36_01520, HPS36_13345.
* Mercaptopyruvate <=> L-Cysteine. L-Cysteine + 2-Oxoglutarate <=> Mercaptopyruvate + Glutamate (R00896, EC 2.6.1.1). Catalysed by aspartate aminotransferase: HPS36_01520, HPS36_13345.
* Phosphoenolpyruvate <=> Pyruvate. Nucleoside triphosphate + Pyruvate <=> NDP + Phosphoenolpyruvate (R02320, EC 2.7.1.40). Catalysed by pyruvate kinase: pyk.
* Phosphoenolpyruvate <=> Enolpyruvoyl-2-diphospho-5'-guanosine. Phosphoenolpyruvate + GTP <=> Enolpyruvoyl-2-diphospho-5'-guanosine + Diphosphate (R12646, EC 2.7.7.105). Catalysed by 2-phospho-L-lactate/phosphoenolpyruvate guanylyltransferase: cofC.
* Enolpyruvoyl-2-diphospho-5'-guanosine <=> Dehydro coenzyme F420-0. Enolpyruvoyl-2-diphospho-5'-guanosine + 7,8-Didemethyl-8-hydroxy-5-deazariboflavin <=> GMP + Dehydro coenzyme F420-0 (R12648, EC 2.7.8.28). Catalysed by LPPG:FO 2-phospho-L-lactate transferase: HPS36_08660.
* Oxaloacetate <=> L-Aspartate. L-Aspartate + H2O + Oxygen <=> Oxaloacetate + Ammonia + Hydrogen peroxide (R00357, EC 1.4.3.16). Catalysed by L-aspartate oxidase: HPS36_10605.
* L-Threonine O-3-phosphate <=> D-1-Aminopropan-2-ol O-phosphate. L-Threonine O-3-phosphate <=> D-1-Aminopropan-2-ol O-phosphate + CO2 (R06530, EC 4.1.1.81). Catalysed by threonine-phosphate decarboxylase: HPS36_04795.
* 2-Oxoglutarate <=> Succinyl-CoA. 2-Oxoglutarate + CoA + NAD+ <=> Succinyl-CoA + CO2 + NADH + H+ (R08549, EC 1.2.1.105). Catalysed by dihydrolipoyl dehydrogenase: lpdA.
* D-Glutamate <=> D-Glutamine. D-Glutamine + H2O <=> D-Glutamate + Ammonia (R01579, EC 3.5.1.2). Catalysed by phosphoribosylformylglycinamidine synthase subunit PurQ / glutaminase: purQ.
* (3S)-Citramalyl-CoA <=> Itaconyl-CoA. (3S)-Citramalyl-CoA <=> Itaconyl-CoA + H2O (R02491, EC 4.2.1.56). Catalysed by itaconyl-CoA hydratase: HPS36_05590.
* trans,trans-Farnesyl diphosphate <=> Squalene. 2 trans,trans-Farnesyl diphosphate + NADPH + H+ <=> Squalene + 2 Diphosphate + NADP+ (R06223, EC 2.5.1.21). Catalysed by farnesyl-diphosphate farnesyltransferase: HPS36_01100.
* 5'-Methylthioadenosine <=> 5'-S-Methyl-5'-thioinosine. 5'-Methylthioadenosine + H2O <=> 5'-S-Methyl-5'-thioinosine + Ammonia (R09660, EC 3.5.4.31). Catalysed by 5-methylthioadenosine/S-adenosylhomocysteine deaminase: HPS36_06435, HPS36_06805, HPS36_09825.
* 2-Hydroxy-6-oxoocta-2,4,7-trienoate <=> 3-Vinylcatechol. 3-Vinylcatechol + Oxygen <=> 2-Hydroxy-6-oxoocta-2,4,7-trienoate (R05404, EC 1.13.11.2). Catalysed by catechol 2,3-dioxygenase: HPS36_04345.
* 2-Methylpropanoyl-CoA <=> 2-Methylprop-2-enoyl-CoA. 2-Methylpropanoyl-CoA + Acceptor <=> 2-Methylprop-2-enoyl-CoA + Reduced acceptor (R02661, EC 1.3.8.7). Catalysed by acyl-CoA dehydrogenase: HPS36_05570, HPS36_14335.
* (S)-Methylmalonate semialdehyde <=> Methylmalonate. (S)-Methylmalonate semialdehyde + NAD+ + H2O <=> Methylmalonate + NADH + H+ (R03869, EC 1.2.1.3). Catalysed by aldehyde dehydrogenase (NAD+): HPS36_00925, HPS36_01000.
* 2-Phenylacetamide <=> Phenylacetic acid. 2-Phenylacetamide + H2O <=> Phenylacetic acid + Ammonia (R02540, EC 3.5.1.4). Catalysed by amidase: HPS36_09710.
* L-Phenylalanine <=> 2-Phenylacetamide. L-Phenylalanine + Oxygen <=> 2-Phenylacetamide + CO2 (R00698, EC 1.11.1.21). Catalysed by catalase-peroxidase: katG (HPS36_06010).
* 4-Hydroxyphenylacetate <=> 3,4-Dihydroxyphenylacetate. 4-Hydroxyphenylacetate + Oxygen + NADH + H+ <=> 3,4-Dihydroxyphenylacetate + NAD+ + H2O (R02698, EC 1.14.14.9). Catalysed by FAD reductase [NAD(P)H]: HPS36_14230.
* 4-Coumaryl alcohol <=> p-Hydroxyphenyl lignin (R04007, EC 1.11.1.21). Catalysed by catalase-peroxidase: katG.
* Coniferyl alcohol <=> Guaiacyl lignin (R02596, EC 1.11.1.21). Catalysed by catalase-peroxidase: katG.
* Sinapyl alcohol <=> Syringyl lignin (R03919, EC 1.11.1.21). Catalysed by catalase-peroxidase: katG.
* Itaconate <=> Itaconyl-CoA. ATP + Itaconate + CoA <=> ADP + Orthophosphate + Itaconyl-CoA (R02404, EC 6.2.1.5). Catalysed by succinyl-CoA synthetase alpha subunit: sucD; succinyl-CoA synthetase beta subunit: sucC.
* Glycerone phosphate <=> Methylglyoxal. Glycerone phosphate <=> Methylglyoxal + Orthophosphate (R01016, EC 4.2.3.3). Catalysed by methylglyoxal synthase: HPS36_13860.
* 6-Deoxy-5-ketofructose 1-phosphate <=> 2-Amino-3,7-dideoxy-D-threo-hept-6-ulosonic acid. L-Aspartate 4-semialdehyde + 6-Deoxy-5-ketofructose 1-phosphate <=> 2-Amino-3,7-dideoxy-D-threo-hept-6-ulosonic acid + Hydroxypyruvaldehyde phosphate (R08568, EC 2.2.1.10). Catalysed by fructose-bisphosphate aldolase / 2-amino-3,7-dideoxy-D-threo-hept-6-ulosonate synthase: HPS36_14190.
* 2-Amino-3,7-dideoxy-D-threo-hept-6-ulosonic acid <=> 3-Dehydroquinate. 2-Amino-3,7-dideoxy-D-threo-hept-6-ulosonic acid + H2O + NAD+ <=> 3-Dehydroquinate + Ammonia + NADH + H+ (R08569, EC 1.4.1.24). Catalysed by 3-dehydroquinate synthase II: HPS36_14195.
* GDP <=> GTP. GTP + Pyruvate <=> GDP + Phosphoenolpyruvate (R00430, EC 2.7.1.40). Catalysed by pyruvate kinase: pyk.
* GTP <=> 3',5'-Cyclic GMP. GTP <=> 3',5'-Cyclic GMP + Diphosphate (R00434, EC 4.6.1.1). Catalysed by adenylate cyclase, class 2: cyaB (HPS36_01315).
* Xanthosine 5'-phosphate <=> Xanthosine. Xanthosine 5'-phosphate + H2O <=> Xanthosine + Orthophosphate (R02719, EC 3.1.3.5). Catalysed by 5'/3'-nucleotidase: surE, HPS36_13470.
* dGTP <=> dGMP. dGTP + H2O <=> dGMP + Diphosphate (R01855, EC 3.6.1.-). Catalysed by XTP/dITP diphosphohydrolase: HPS36_09360.
* Deoxyguanosine <=> dGMP. dGMP + H2O <=> Deoxyguanosine + Orthophosphate (R01968, EC 3.1.3.5). Catalysed by 5'/3'-nucleotidase: surE, HPS36_13470.
* GTP <=> 2-Amino-5-formylamino-6-(5-phospho-D-ribosylamino)pyrimidin-4(3H)-one. GTP + 3 H2O <=> 2-Amino-5-formylamino-6-(5-phospho-D-ribosylamino)pyrimidin-4(3H)-one + 2 Orthophosphate (R07306, EC 3.5.4.29). Catalysed by GTP cyclohydrolase IIa: HPS36_10190.
* GTP <=> 7,8-Dihydroneopterin 2',3'-cyclic phosphate. GTP + H2O <=> 7,8-Dihydroneopterin 2',3'-cyclic phosphate + Formate + Diphosphate (R10348, EC 3.5.4.39). Catalysed by GTP cyclohydrolase IV: HPS36_09100.
* Dihydrofolate <=> Folate. Dihydrofolate + NAD+ <=> Folate + NADH + H+ (R02235, EC 1.5.1.3). Catalysed by dihydrofolate reductase: HPS36_04915, HPS36_10700.
* Folate <=> Tetrahydrofolate. Tetrahydrofolate + 2 NAD+ <=> Folate + 2 NADH + 2 H+ (R00937, EC 1.5.1.3). Catalysed by dihydrofolate reductase: HPS36_04915, HPS36_10700.
* Tetrahydrofolate <=> 10-Formyltetrahydrofolate. 10-Formyltetrahydrofolate + H2O <=> Formate + Tetrahydrofolate (R00944, EC 3.5.1.10). Catalysed by formyltetrahydrofolate deformylase: HPS36_14125.
* Folinic acid <=> 5,10-Methenyltetrahydrofolate. ATP + Folinic acid + H+ <=> ADP + Orthophosphate + 5,10-Methenyltetrahydrofolate (R02301, EC 6.3.3.2). Catalysed by 5-formyltetrahydrofolate cyclo-ligase: HPS36_13250.
* Tetrahydrofolate <=> 10-Formyltetrahydrofolate. L-Methionyl-tRNA + 10-Formyltetrahydrofolate <=> Tetrahydrofolate + N-Formylmethionyl-tRNA (R03940, EC 2.1.2.9). Catalysed by methionyl-tRNA formyltransferase: HPS36_00250.
* Tetrahydrofolate <=> 5,10-Methenyltetrahydrofolate. 5'-Phosphoribosylglycinamide + 5,10-Methenyltetrahydrofolate + H2O <=> 5'-Phosphoribosyl-N-formylglycinamide + Tetrahydrofolate (R04326, EC 2.1.2.2). Catalysed by phosphoribosylglycinamide/phosphoribosylaminoimidazolecarboxamide formyltransferase: purH.
* Folate <=> Tetrahydrofolate. Tetrahydrofolate + 2 NADP+ <=> Folate + 2 NADPH + 2 H+ (R00940, EC 1.5.1.3). Catalysed by dihydrofolate reductase: HPS36_04915, HPS36_10700.
* Dihydrofolate <=> Folate. Dihydrofolate + NADP+ <=> Folate + NADPH + H+ (R02236, EC 1.5.1.3). Catalysed by dihydrofolate reductase: HPS36_04915, HPS36_10700.
* L-Methionine <=> Methanethiol. O-Acetyl-L-homoserine + Methanethiol <=> L-Methionine + Acetate (R00651, EC 2.5.1.49). Catalysed by O-acetylhomoserine (thiol)-lyase: HPS36_07495, HPS36_07920.
* Thiosulfate <=> Sulfite. Thiosulfate + Cyanide ion <=> Sulfite + Thiocyanate (R01931, EC 2.8.1.1). Catalysed by thiosulfate/3-mercaptopyruvate sulfurtransferase: HPS36_00525, HPS36_12280, HPS36_15165.
* Adenylyl sulfate <=> P1,P4-Bis(5'-adenosyl)tetraphosphate. Adenylyl sulfate + ATP <=> Sulfate + P1,P4-Bis(5'-adenosyl)tetraphosphate (R01618, EC 2.7.7.53). Catalysed by ATP adenylyltransferase: HPS36_09670.
* AMP <=> Adenine. AMP + Diphosphate <=> Adenine + 5-Phospho-alpha-D-ribose 1-diphosphate (R00190, EC 2.4.2.7). Catalysed by adenine phosphoribosyltransferase: HPS36_00040.
* P1,P4-Bis(5'-adenosyl)tetraphosphate <=> ADP. ADP + ATP <=> Orthophosphate + P1,P4-Bis(5'-adenosyl)tetraphosphate (R00126, EC 2.7.7.53). Catalysed by ATP adenylyltransferase: HPS36_09670.
* ATP <=> 3',5'-Cyclic AMP. ATP <=> 3',5'-Cyclic AMP + Diphosphate (R00089, EC 4.6.1.1). Catalysed by adenylate cyclase, class 2: cyaB.
* dATP <=> dADP. dATP + Pyruvate <=> dADP + Phosphoenolpyruvate (R01138, EC 2.7.1.40). Catalysed by pyruvate kinase: pyk.
* dADP <=> dAMP. ATP + dAMP <=> ADP + dADP (R01547, EC 2.7.4.3). Catalysed by adenylate kinase: HPS36_09265; adenylate kinase: HPS36_14430.
* dAMP <=> Deoxyadenosine. dAMP + H2O <=> Deoxyadenosine + Orthophosphate (R02088, EC 3.1.3.5). Catalysed by 5'/3'-nucleotidase: surE, HPS36_13470.
* Dimethyl sulfone <=> Methanesulfonic acid. Dimethyl sulfone + 2 Reduced FMN + 2 Oxygen <=> Methanesulfonic acid + Formaldehyde + 2 FMN + 2 H2O (R10203, EC 1.14.14.35). Catalysed by dimethylsulfone monooxygenase: sfnG (HPS36_14235).
* Cob(I)yrinate a,c diamide <=> Adenosyl cobyrinate a,c diamide. Cob(I)yrinate a,c diamide + ATP <=> Adenosyl cobyrinate a,c diamide + Triphosphate (R05220, EC 2.5.1.17). Catalysed by cob(I)alamin adenosyltransferase: HPS36_11020; cob(I)alamin adenosyltransferase: HPS36_04805.
* 1-(5'-Phosphoribosyl)-5-amino-4-imidazolecarboxamide <=> 5-Amino-4-imidazolecarboxyamide. 1-(5'-Phosphoribosyl)-5-amino-4-imidazolecarboxamide + Diphosphate <=> 5-Amino-4-imidazolecarboxyamide + 5-Phospho-alpha-D-ribose 1-diphosphate (R04378, EC 2.4.2.7). Catalysed by adenine phosphoribosyltransferase: HPS36_00040.
* 2-Oxobutanoate <=> Propanoyl-CoA. 2 Oxidized ferredoxin + 2-Oxobutanoate + CoA <=> 2 Reduced ferredoxin + Propanoyl-CoA + CO2 + 2 H+ (R01199, EC 1.2.7.1). Catalysed by pyruvate ferredoxin oxidoreductase alpha subunit: HPS36_02265; pyruvate ferredoxin oxidoreductase beta subunit: HPS36_02270.
* D-Fructose <=> D-Fructose 6-phosphate. ATP + D-Fructose <=> ADP + D-Fructose 6-phosphate (R00760, EC 2.7.1.4). Catalysed by fructokinase: HPS36_09275.
* D-Fructose 1-phosphate <=> Glycerone phosphate. D-Fructose 1-phosphate <=> Glycerone phosphate + D-Glyceraldehyde (R02568, EC 4.1.2.13). Catalysed by fructose-bisphosphate aldolase, class I: HPS36_08225; fructose-bisphosphate aldolase / 2-amino-3,7-dideoxy-D-threo-hept-6-ulosonate synthase: HPS36_14190.
* beta-D-Glucose <=> beta-D-Glucose 6-phosphate. ATP + beta-D-Glucose <=> ADP + beta-D-Glucose 6-phosphate (R01600, EC 2.7.1.2). Catalysed by glucokinase: HPS36_06545.
* alpha-D-Glucose <=> Dextrin. Dextrin + H2O <=> D-Glucose + Dextrin (R01791, EC 3.2.1.3). Catalysed by glucoamylase: HPS36_03415, HPS36_15230; glucan 1,4-alpha-glucosidase: HPS36_06565.
* CMP <=> Cytidine. CMP + H2O <=> Cytidine + Orthophosphate (R00511, EC 3.1.3.5). Catalysed by 5'/3'-nucleotidase: surE, HPS36_13470.
* Cytidine <=> Uridine. Cytidine + H2O <=> Uridine + Ammonia (R01878, EC 3.5.4.5). Catalysed by cytidine deaminase: cdd (HPS36_02360).
* CMP <=> Cytidine. ATP + Cytidine <=> ADP + CMP (R00513, EC 2.7.1.48). Catalysed by uridine kinase: udk (HPS36_12460).
* CMP <=> Cytidine. UTP + Cytidine <=> UDP + CMP (R00516). Catalysed by uridine kinase: udk.
* CMP <=> Cytidine. GTP + Cytidine <=> GDP + CMP (R00517, EC 2.7.1.48). Catalysed by uridine kinase: udk.
* CMP <=> Cytidine. dATP + Cytidine <=> dADP + CMP (R01548). Catalysed by uridine kinase: udk.
* CMP <=> Cytidine. dGTP + Cytidine <=> dGDP + CMP (R02091). Catalysed by uridine kinase: udk.
* CMP <=> Cytidine. dCTP + Cytidine <=> dCDP + CMP (R02371). Catalysed by uridine kinase: udk.
* CMP <=> Cytidine. dUTP + Cytidine <=> dUDP + CMP (R02372). Catalysed by uridine kinase: udk.
* CDP <=> CMP. ATP + CMP <=> ADP + CDP (R00512, EC 2.7.4.25). Catalysed by CMP/dCMP kinase: HPS36_11335, HPS36_14165.

This pathway is Metabolic pathways - Halorubrum salinarum.
KEGG pathway hsai01100
